964.22 (emmamglass/ProbioticsAndWomensHealth): Nitrotoluene degradation
Organism: Herbaspirillum seropedicae
3 reactions and 4 genes.
The model file names no subsystems; reactions are grouped by the subsystem or pathway that their identifiers have in BiGG, VMH, KEGG or MetaCyc, so a group may be only a fragment of its pathway.
Gene identifiers with a prefix, such as hsz:ACP92_18795, appear to be sequence matches in KEGG and can belong to other species.

1. rxn07804 (rxn07804_c), EC 1.-.-.-
   Trinitrotoluene + 2 NADPH + 2 H+ <=> 4-Hydroxylamino-2,6-dinitrotoluene + H2O + 2 NADP  (cytosol)
   Genes: hsz:ACP92_18795 or pmeg:FNZ07_14645 or care:LT85_0244 or hse:Hsero_3111

2. rxn07807 (rxn07807_c), EC 1.-.-.-
   2 NADH + 2 H+ + Trinitrotoluene <=> H2O + 2 NAD + 4-Hydroxylamino-2,6-dinitrotoluene  (cytosol)
   Genes: hsz:ACP92_18795 or pmeg:FNZ07_14645 or care:LT85_0244 or hse:Hsero_3111

3. rxn07832 (rxn07832_c), EC 1.-.-.-
   2 NADH + 2 H+ + Trinitrotoluene <=> 2-Hydroxylamino-4,6-dinitrotoluene + H2O + 2 NAD  (cytosol)
   Genes: hsz:ACP92_18795 or pmeg:FNZ07_14645 or care:LT85_0244 or hse:Hsero_3111